D-Arginine and D-ornithine metabolism in Oceanobacillus iheyensis (strain DSM 14371 / JCM 11309 / KCTC 3954 / HTE831)
Subsystem of Path2Models BMID000000140935, a genome-scale metabolic model of Oceanobacillus iheyensis (strain DSM 14371 / JCM 11309 / KCTC 3954 / HTE831). It holds 6 reactions and 1 gene.
The model assigns no subsystems; reactions are grouped by the KEGG pathway of their KEGG reaction, so a group may be only a fragment of its pathway. Arrows are two-way because the pipeline did not curate directions.

1. D-Arginine:2-oxoglutarate aminotransferase (MNXR15203_i), EC 2.6.1.21
   D-argininium(1+) + a 2-oxocarboxylate <-> 5-guanidino-2-oxopentanoate + a D-amino acid  (intracellular)
   Genes: OB1083

2. D-Ornithine:2-oxoglutarate aminotransferase (MNXR15056_i), EC 2.6.1.21
   D-ornithinium(1+) + a 2-oxocarboxylate <-> 5-amino-2-oxopentanoic acid zwitterion + a D-amino acid  (intracellular)
   Genes: OB1083

3. D-Ornithine:oxygen oxidoreductase (deaminating) (MNXR1771_i), EC 1.4.3.3
   NH4(+) + 5-amino-2-oxopentanoic acid zwitterion + hydrogen peroxide <-> D-ornithinium(1+) + H2O + dioxygen  (intracellular)
   Genes: OB1083

4. D-Ornithine 4,5-aminomutase (MNXR6775_i), EC 5.4.3.5
   D-ornithinium(1+) <-> (2R,4S)-2,4-diazaniumylpentanoate  (intracellular)

5. D-threo-2,4-diaminopentanoate:NADP+ oxidoreductase(deaminating) (MNXR7280_i), EC 1.2.1.12, 1.4.1.12
   H(+) + NH4(+) + 2-amino-4-oxopentanoic acid zwitterion + NADPH <-> (2R,4S)-2,4-diazaniumylpentanoate + H2O + NADP(+)  (intracellular)

6. ornithine racemase (MNXR6486_i), EC 5.1.1.10, 5.1.1.12, 5.1.1.9
   L-ornithinium(1+) <-> D-ornithinium(1+)  (intracellular)